modelKMX_Inulinase (edkerk/pcSecYeastSpecies): Reactions with no subsystem (part 78 of 106)
Organism: an organism or community that the file does not name
17131 reactions and 738 genes.

15258. r_KLMA_40268_peptide_translation
   435 ATP + 870 H2O + 435 GTP + 15 Val-tRNA(Val) + 14 Ile-tRNA(Ile) + 20 Leu-tRNA(Leu) + 5 Trp-tRNA(Trp) + 5 Met-tRNA(Met) + 3 Cys-tRNA(Cys) + 7 His-tRNA(His) + 7 Tyr-tRNA(Tyr) + 14 Ala-tRNA(Ala) + 11 Asn-tRNA(Asn) + 7 Gln-tRNA(Gln) + 10 Gly-tRNA(Gly) + 17 Lys-tRNA(Lys) + 8 Phe-tRNA(Phe) + 11 Pro-tRNA(Pro) + 13 Ser-tRNA(Ser) + 11 Thr-tRNA(Thr) + 19 Asp-tRNA(Asp) + 6 s_0428 + 14 s_0748 → 870 H+ + 435 ADP + 870 phosphate + 435 GDP + 15 tRNA(Val), cytoplasmic + 14 tRNA(Ile), cytoplasmic + 20 tRNA(Leu), cytoplasmic + 5 tRNA(Trp), cytoplasmic + 5 tRNA(Met), cytoplasmic + 3 tRNA(Cys), cytoplasmic + 7 tRNA(His), cytoplasmic + 7 tRNA(Tyr), cytoplasmic + 14 tRNA(Ala), cytoplasmic + 11 tRNA(Asn), cytoplasmic + 7 tRNA(Gln), cytoplasmic + 10 tRNA(Gly), cytoplasmic + 17 tRNA(Lys), cytoplasmic + 8 tRNA(Phe), cytoplasmic + 11 tRNA(Pro), cytoplasmic + 13 tRNA(Ser), cytoplasmic + 11 tRNA(Thr), cytoplasmic + 19 tRNA(Asp), cytoplasmic + KLMA 40268 peptide + 6 s_1583 + 14 s_1591  (cytoplasm)

15259. r_KLMA_40290_peptide_translation
   601 ATP + 1202 H2O + 601 GTP + 21 Val-tRNA(Val) + 19 Ile-tRNA(Ile) + 33 Leu-tRNA(Leu) + 4 Trp-tRNA(Trp) + 7 Met-tRNA(Met) + 6 Cys-tRNA(Cys) + 6 His-tRNA(His) + 13 Tyr-tRNA(Tyr) + 18 Ala-tRNA(Ala) + 6 Asn-tRNA(Asn) + 10 Gln-tRNA(Gln) + 17 Gly-tRNA(Gly) + 18 Lys-tRNA(Lys) + 11 Phe-tRNA(Phe) + 10 Pro-tRNA(Pro) + 17 Ser-tRNA(Ser) + 18 Thr-tRNA(Thr) + 18 Asp-tRNA(Asp) + 14 s_0428 + 34 s_0748 → 1202 H+ + 601 ADP + 1202 phosphate + 601 GDP + 21 tRNA(Val), cytoplasmic + 19 tRNA(Ile), cytoplasmic + 33 tRNA(Leu), cytoplasmic + 4 tRNA(Trp), cytoplasmic + 7 tRNA(Met), cytoplasmic + 6 tRNA(Cys), cytoplasmic + 6 tRNA(His), cytoplasmic + 13 tRNA(Tyr), cytoplasmic + 18 tRNA(Ala), cytoplasmic + 6 tRNA(Asn), cytoplasmic + 10 tRNA(Gln), cytoplasmic + 17 tRNA(Gly), cytoplasmic + 18 tRNA(Lys), cytoplasmic + 11 tRNA(Phe), cytoplasmic + 10 tRNA(Pro), cytoplasmic + 17 tRNA(Ser), cytoplasmic + 18 tRNA(Thr), cytoplasmic + 18 tRNA(Asp), cytoplasmic + KLMA 40290 peptide + 14 s_1583 + 34 s_1591  (cytoplasm)

15260. r_KLMA_40301_peptide_translation
   355 ATP + 710 H2O + 355 GTP + 13 Val-tRNA(Val) + 11 Ile-tRNA(Ile) + 16 Leu-tRNA(Leu) + 3 Trp-tRNA(Trp) + 2 Met-tRNA(Met) + 7 Cys-tRNA(Cys) + 5 His-tRNA(His) + 6 Tyr-tRNA(Tyr) + 13 Ala-tRNA(Ala) + 8 Asn-tRNA(Asn) + 10 Gln-tRNA(Gln) + 13 Gly-tRNA(Gly) + 11 Lys-tRNA(Lys) + 7 Phe-tRNA(Phe) + 4 Pro-tRNA(Pro) + 10 Ser-tRNA(Ser) + 12 Thr-tRNA(Thr) + 11 Asp-tRNA(Asp) + s_0428 + 14 s_0748 → 710 H+ + 355 ADP + 710 phosphate + 355 GDP + 13 tRNA(Val), cytoplasmic + 11 tRNA(Ile), cytoplasmic + 16 tRNA(Leu), cytoplasmic + 3 tRNA(Trp), cytoplasmic + 2 tRNA(Met), cytoplasmic + 7 tRNA(Cys), cytoplasmic + 5 tRNA(His), cytoplasmic + 6 tRNA(Tyr), cytoplasmic + 13 tRNA(Ala), cytoplasmic + 8 tRNA(Asn), cytoplasmic + 10 tRNA(Gln), cytoplasmic + 13 tRNA(Gly), cytoplasmic + 11 tRNA(Lys), cytoplasmic + 7 tRNA(Phe), cytoplasmic + 4 tRNA(Pro), cytoplasmic + 10 tRNA(Ser), cytoplasmic + 12 tRNA(Thr), cytoplasmic + 11 tRNA(Asp), cytoplasmic + KLMA 40301 peptide + s_1583 + 14 s_1591  (cytoplasm)

15261. r_KLMA_40309_peptide_translation
   439 ATP + 878 H2O + 439 GTP + 18 Val-tRNA(Val) + 9 Ile-tRNA(Ile) + 30 Leu-tRNA(Leu) + Trp-tRNA(Trp) + 5 Met-tRNA(Met) + 2 Cys-tRNA(Cys) + 6 His-tRNA(His) + 7 Tyr-tRNA(Tyr) + 11 Ala-tRNA(Ala) + 9 Asn-tRNA(Asn) + 9 Gln-tRNA(Gln) + 8 Gly-tRNA(Gly) + 16 Lys-tRNA(Lys) + 8 Phe-tRNA(Phe) + 9 Pro-tRNA(Pro) + 30 Ser-tRNA(Ser) + 9 Thr-tRNA(Thr) + 11 Asp-tRNA(Asp) + 11 s_0428 + 10 s_0748 → 878 H+ + 439 ADP + 878 phosphate + 439 GDP + 18 tRNA(Val), cytoplasmic + 9 tRNA(Ile), cytoplasmic + 30 tRNA(Leu), cytoplasmic + tRNA(Trp), cytoplasmic + 5 tRNA(Met), cytoplasmic + 2 tRNA(Cys), cytoplasmic + 6 tRNA(His), cytoplasmic + 7 tRNA(Tyr), cytoplasmic + 11 tRNA(Ala), cytoplasmic + 9 tRNA(Asn), cytoplasmic + 9 tRNA(Gln), cytoplasmic + 8 tRNA(Gly), cytoplasmic + 16 tRNA(Lys), cytoplasmic + 8 tRNA(Phe), cytoplasmic + 9 tRNA(Pro), cytoplasmic + 30 tRNA(Ser), cytoplasmic + 9 tRNA(Thr), cytoplasmic + 11 tRNA(Asp), cytoplasmic + KLMA 40309 peptide + 11 s_1583 + 10 s_1591  (cytoplasm)

15262. r_KLMA_40310_peptide_translation
   675 ATP + 1350 H2O + 675 GTP + 23 Val-tRNA(Val) + 19 Ile-tRNA(Ile) + 35 Leu-tRNA(Leu) + 3 Trp-tRNA(Trp) + 7 Met-tRNA(Met) + 8 Cys-tRNA(Cys) + 5 His-tRNA(His) + 18 Tyr-tRNA(Tyr) + 19 Ala-tRNA(Ala) + 17 Asn-tRNA(Asn) + 12 Gln-tRNA(Gln) + 28 Gly-tRNA(Gly) + 18 Lys-tRNA(Lys) + 10 Phe-tRNA(Phe) + 13 Pro-tRNA(Pro) + 22 Ser-tRNA(Ser) + 14 Thr-tRNA(Thr) + 19 Asp-tRNA(Asp) + 18 s_0428 + 29 s_0748 → 1350 H+ + 675 ADP + 1350 phosphate + 675 GDP + 23 tRNA(Val), cytoplasmic + 19 tRNA(Ile), cytoplasmic + 35 tRNA(Leu), cytoplasmic + 3 tRNA(Trp), cytoplasmic + 7 tRNA(Met), cytoplasmic + 8 tRNA(Cys), cytoplasmic + 5 tRNA(His), cytoplasmic + 18 tRNA(Tyr), cytoplasmic + 19 tRNA(Ala), cytoplasmic + 17 tRNA(Asn), cytoplasmic + 12 tRNA(Gln), cytoplasmic + 28 tRNA(Gly), cytoplasmic + 18 tRNA(Lys), cytoplasmic + 10 tRNA(Phe), cytoplasmic + 13 tRNA(Pro), cytoplasmic + 22 tRNA(Ser), cytoplasmic + 14 tRNA(Thr), cytoplasmic + 19 tRNA(Asp), cytoplasmic + KLMA 40310 peptide + 18 s_1583 + 29 s_1591  (cytoplasm)

15263. r_KLMA_40337_peptide_translation
   1695 ATP + 3390 H2O + 1695 GTP + 49 Val-tRNA(Val) + 50 Ile-tRNA(Ile) + 99 Leu-tRNA(Leu) + 27 Trp-tRNA(Trp) + 26 Met-tRNA(Met) + 11 Cys-tRNA(Cys) + 22 His-tRNA(His) + 39 Tyr-tRNA(Tyr) + 40 Ala-tRNA(Ala) + 39 Asn-tRNA(Asn) + 39 Gln-tRNA(Gln) + 27 Gly-tRNA(Gly) + 55 Lys-tRNA(Lys) + 60 Phe-tRNA(Phe) + 28 Pro-tRNA(Pro) + 66 Ser-tRNA(Ser) + 36 Thr-tRNA(Thr) + 43 Asp-tRNA(Asp) + 45 s_0428 + 46 s_0748 → 3390 H+ + 1695 ADP + 3390 phosphate + 1695 GDP + 49 tRNA(Val), cytoplasmic + 50 tRNA(Ile), cytoplasmic + 99 tRNA(Leu), cytoplasmic + 27 tRNA(Trp), cytoplasmic + 26 tRNA(Met), cytoplasmic + 11 tRNA(Cys), cytoplasmic + 22 tRNA(His), cytoplasmic + 39 tRNA(Tyr), cytoplasmic + 40 tRNA(Ala), cytoplasmic + 39 tRNA(Asn), cytoplasmic + 39 tRNA(Gln), cytoplasmic + 27 tRNA(Gly), cytoplasmic + 55 tRNA(Lys), cytoplasmic + 60 tRNA(Phe), cytoplasmic + 28 tRNA(Pro), cytoplasmic + 66 tRNA(Ser), cytoplasmic + 36 tRNA(Thr), cytoplasmic + 43 tRNA(Asp), cytoplasmic + KLMA 40337 peptide + 45 s_1583 + 46 s_1591  (cytoplasm)

15264. r_KLMA_40338_peptide_translation
   597 ATP + 1194 H2O + 597 GTP + 27 Val-tRNA(Val) + 24 Ile-tRNA(Ile) + 27 Leu-tRNA(Leu) + Trp-tRNA(Trp) + 10 Met-tRNA(Met) + 5 Cys-tRNA(Cys) + 3 His-tRNA(His) + 6 Tyr-tRNA(Tyr) + 22 Ala-tRNA(Ala) + 7 Asn-tRNA(Asn) + 8 Gln-tRNA(Gln) + 21 Gly-tRNA(Gly) + 24 Lys-tRNA(Lys) + 8 Phe-tRNA(Phe) + 12 Pro-tRNA(Pro) + 25 Ser-tRNA(Ser) + 16 Thr-tRNA(Thr) + 19 Asp-tRNA(Asp) + 13 s_0428 + 20 s_0748 → 1194 H+ + 597 ADP + 1194 phosphate + 597 GDP + 27 tRNA(Val), cytoplasmic + 24 tRNA(Ile), cytoplasmic + 27 tRNA(Leu), cytoplasmic + tRNA(Trp), cytoplasmic + 10 tRNA(Met), cytoplasmic + 5 tRNA(Cys), cytoplasmic + 3 tRNA(His), cytoplasmic + 6 tRNA(Tyr), cytoplasmic + 22 tRNA(Ala), cytoplasmic + 7 tRNA(Asn), cytoplasmic + 8 tRNA(Gln), cytoplasmic + 21 tRNA(Gly), cytoplasmic + 24 tRNA(Lys), cytoplasmic + 8 tRNA(Phe), cytoplasmic + 12 tRNA(Pro), cytoplasmic + 25 tRNA(Ser), cytoplasmic + 16 tRNA(Thr), cytoplasmic + 19 tRNA(Asp), cytoplasmic + KLMA 40338 peptide + 13 s_1583 + 20 s_1591  (cytoplasm)

15265. r_KLMA_40342_peptide_translation
   1047 ATP + 2094 H2O + 1047 GTP + 46 Val-tRNA(Val) + 43 Ile-tRNA(Ile) + 49 Leu-tRNA(Leu) + 2 Trp-tRNA(Trp) + 14 Met-tRNA(Met) + 7 Cys-tRNA(Cys) + 9 His-tRNA(His) + 15 Tyr-tRNA(Tyr) + 42 Ala-tRNA(Ala) + 27 Asn-tRNA(Asn) + 19 Gln-tRNA(Gln) + 27 Gly-tRNA(Gly) + 37 Lys-tRNA(Lys) + 16 Phe-tRNA(Phe) + 18 Pro-tRNA(Pro) + 38 Ser-tRNA(Ser) + 35 Thr-tRNA(Thr) + 28 Asp-tRNA(Asp) + 15 s_0428 + 36 s_0748 → 2094 H+ + 1047 ADP + 2094 phosphate + 1047 GDP + 46 tRNA(Val), cytoplasmic + 43 tRNA(Ile), cytoplasmic + 49 tRNA(Leu), cytoplasmic + 2 tRNA(Trp), cytoplasmic + 14 tRNA(Met), cytoplasmic + 7 tRNA(Cys), cytoplasmic + 9 tRNA(His), cytoplasmic + 15 tRNA(Tyr), cytoplasmic + 42 tRNA(Ala), cytoplasmic + 27 tRNA(Asn), cytoplasmic + 19 tRNA(Gln), cytoplasmic + 27 tRNA(Gly), cytoplasmic + 37 tRNA(Lys), cytoplasmic + 16 tRNA(Phe), cytoplasmic + 18 tRNA(Pro), cytoplasmic + 38 tRNA(Ser), cytoplasmic + 35 tRNA(Thr), cytoplasmic + 28 tRNA(Asp), cytoplasmic + KLMA 40342 peptide + 15 s_1583 + 36 s_1591  (cytoplasm)

15266. r_KLMA_40343_peptide_translation
   565 ATP + 1130 H2O + 565 GTP + 22 Val-tRNA(Val) + 26 Ile-tRNA(Ile) + 23 Leu-tRNA(Leu) + Trp-tRNA(Trp) + 10 Met-tRNA(Met) + 4 Cys-tRNA(Cys) + 4 His-tRNA(His) + 10 Tyr-tRNA(Tyr) + 18 Ala-tRNA(Ala) + 11 Asn-tRNA(Asn) + 13 Gln-tRNA(Gln) + 23 Gly-tRNA(Gly) + 28 Lys-tRNA(Lys) + 14 Phe-tRNA(Phe) + 15 Pro-tRNA(Pro) + 15 Ser-tRNA(Ser) + 14 Thr-tRNA(Thr) + 14 Asp-tRNA(Asp) + 4 s_0428 + 13 s_0748 → 1130 H+ + 565 ADP + 1130 phosphate + 565 GDP + 22 tRNA(Val), cytoplasmic + 26 tRNA(Ile), cytoplasmic + 23 tRNA(Leu), cytoplasmic + tRNA(Trp), cytoplasmic + 10 tRNA(Met), cytoplasmic + 4 tRNA(Cys), cytoplasmic + 4 tRNA(His), cytoplasmic + 10 tRNA(Tyr), cytoplasmic + 18 tRNA(Ala), cytoplasmic + 11 tRNA(Asn), cytoplasmic + 13 tRNA(Gln), cytoplasmic + 23 tRNA(Gly), cytoplasmic + 28 tRNA(Lys), cytoplasmic + 14 tRNA(Phe), cytoplasmic + 15 tRNA(Pro), cytoplasmic + 15 tRNA(Ser), cytoplasmic + 14 tRNA(Thr), cytoplasmic + 14 tRNA(Asp), cytoplasmic + KLMA 40343 peptide + 4 s_1583 + 13 s_1591  (cytoplasm)

15267. r_KLMA_40344_peptide_translation
   957 ATP + 1914 H2O + 957 GTP + 32 Val-tRNA(Val) + 30 Ile-tRNA(Ile) + 47 Leu-tRNA(Leu) + 8 Trp-tRNA(Trp) + 11 Met-tRNA(Met) + 11 Cys-tRNA(Cys) + 9 His-tRNA(His) + 15 Tyr-tRNA(Tyr) + 22 Ala-tRNA(Ala) + 31 Asn-tRNA(Asn) + 16 Gln-tRNA(Gln) + 22 Gly-tRNA(Gly) + 46 Lys-tRNA(Lys) + 20 Phe-tRNA(Phe) + 18 Pro-tRNA(Pro) + 26 Ser-tRNA(Ser) + 27 Thr-tRNA(Thr) + 42 Asp-tRNA(Asp) + 19 s_0428 + 26 s_0748 → 1914 H+ + 957 ADP + 1914 phosphate + 957 GDP + 32 tRNA(Val), cytoplasmic + 30 tRNA(Ile), cytoplasmic + 47 tRNA(Leu), cytoplasmic + 8 tRNA(Trp), cytoplasmic + 11 tRNA(Met), cytoplasmic + 11 tRNA(Cys), cytoplasmic + 9 tRNA(His), cytoplasmic + 15 tRNA(Tyr), cytoplasmic + 22 tRNA(Ala), cytoplasmic + 31 tRNA(Asn), cytoplasmic + 16 tRNA(Gln), cytoplasmic + 22 tRNA(Gly), cytoplasmic + 46 tRNA(Lys), cytoplasmic + 20 tRNA(Phe), cytoplasmic + 18 tRNA(Pro), cytoplasmic + 26 tRNA(Ser), cytoplasmic + 27 tRNA(Thr), cytoplasmic + 42 tRNA(Asp), cytoplasmic + KLMA 40344 peptide + 19 s_1583 + 26 s_1591  (cytoplasm)

15268. r_KLMA_40359_peptide_translation
   801 ATP + 1602 H2O + 801 GTP + 23 Val-tRNA(Val) + 27 Ile-tRNA(Ile) + 34 Leu-tRNA(Leu) + 8 Trp-tRNA(Trp) + 15 Met-tRNA(Met) + 4 Cys-tRNA(Cys) + 14 His-tRNA(His) + 14 Tyr-tRNA(Tyr) + 27 Ala-tRNA(Ala) + 24 Asn-tRNA(Asn) + 13 Gln-tRNA(Gln) + 29 Gly-tRNA(Gly) + 14 Lys-tRNA(Lys) + 15 Phe-tRNA(Phe) + 24 Pro-tRNA(Pro) + 29 Ser-tRNA(Ser) + 20 Thr-tRNA(Thr) + 28 Asp-tRNA(Asp) + 16 s_0428 + 22 s_0748 → 1602 H+ + 801 ADP + 1602 phosphate + 801 GDP + 23 tRNA(Val), cytoplasmic + 27 tRNA(Ile), cytoplasmic + 34 tRNA(Leu), cytoplasmic + 8 tRNA(Trp), cytoplasmic + 15 tRNA(Met), cytoplasmic + 4 tRNA(Cys), cytoplasmic + 14 tRNA(His), cytoplasmic + 14 tRNA(Tyr), cytoplasmic + 27 tRNA(Ala), cytoplasmic + 24 tRNA(Asn), cytoplasmic + 13 tRNA(Gln), cytoplasmic + 29 tRNA(Gly), cytoplasmic + 14 tRNA(Lys), cytoplasmic + 15 tRNA(Phe), cytoplasmic + 24 tRNA(Pro), cytoplasmic + 29 tRNA(Ser), cytoplasmic + 20 tRNA(Thr), cytoplasmic + 28 tRNA(Asp), cytoplasmic + KLMA 40359 peptide + 16 s_1583 + 22 s_1591  (cytoplasm)

15269. r_KLMA_40361_peptide_translation
   885 ATP + 1770 H2O + 885 GTP + 29 Val-tRNA(Val) + 46 Ile-tRNA(Ile) + 46 Leu-tRNA(Leu) + 6 Trp-tRNA(Trp) + 11 Met-tRNA(Met) + 8 Cys-tRNA(Cys) + 5 His-tRNA(His) + 19 Tyr-tRNA(Tyr) + 27 Ala-tRNA(Ala) + 15 Asn-tRNA(Asn) + 12 Gln-tRNA(Gln) + 30 Gly-tRNA(Gly) + 18 Lys-tRNA(Lys) + 28 Phe-tRNA(Phe) + 13 Pro-tRNA(Pro) + 56 Ser-tRNA(Ser) + 17 Thr-tRNA(Thr) + 12 Asp-tRNA(Asp) + 16 s_0428 + 28 s_0748 → 1770 H+ + 885 ADP + 1770 phosphate + 885 GDP + 29 tRNA(Val), cytoplasmic + 46 tRNA(Ile), cytoplasmic + 46 tRNA(Leu), cytoplasmic + 6 tRNA(Trp), cytoplasmic + 11 tRNA(Met), cytoplasmic + 8 tRNA(Cys), cytoplasmic + 5 tRNA(His), cytoplasmic + 19 tRNA(Tyr), cytoplasmic + 27 tRNA(Ala), cytoplasmic + 15 tRNA(Asn), cytoplasmic + 12 tRNA(Gln), cytoplasmic + 30 tRNA(Gly), cytoplasmic + 18 tRNA(Lys), cytoplasmic + 28 tRNA(Phe), cytoplasmic + 13 tRNA(Pro), cytoplasmic + 56 tRNA(Ser), cytoplasmic + 17 tRNA(Thr), cytoplasmic + 12 tRNA(Asp), cytoplasmic + KLMA 40361 peptide + 16 s_1583 + 28 s_1591  (cytoplasm)

15270. r_KLMA_40362_peptide_translation
   3665 ATP + 7330 H2O + 3665 GTP + 143 Val-tRNA(Val) + 118 Ile-tRNA(Ile) + 154 Leu-tRNA(Leu) + 23 Trp-tRNA(Trp) + 26 Met-tRNA(Met) + 26 Cys-tRNA(Cys) + 25 His-tRNA(His) + 68 Tyr-tRNA(Tyr) + 137 Ala-tRNA(Ala) + 74 Asn-tRNA(Asn) + 46 Gln-tRNA(Gln) + 149 Gly-tRNA(Gly) + 131 Lys-tRNA(Lys) + 77 Phe-tRNA(Phe) + 99 Pro-tRNA(Pro) + 114 Ser-tRNA(Ser) + 99 Thr-tRNA(Thr) + 109 Asp-tRNA(Asp) + 76 s_0428 + 138 s_0748 → 7330 H+ + 3665 ADP + 7330 phosphate + 3665 GDP + 143 tRNA(Val), cytoplasmic + 118 tRNA(Ile), cytoplasmic + 154 tRNA(Leu), cytoplasmic + 23 tRNA(Trp), cytoplasmic + 26 tRNA(Met), cytoplasmic + 26 tRNA(Cys), cytoplasmic + 25 tRNA(His), cytoplasmic + 68 tRNA(Tyr), cytoplasmic + 137 tRNA(Ala), cytoplasmic + 74 tRNA(Asn), cytoplasmic + 46 tRNA(Gln), cytoplasmic + 149 tRNA(Gly), cytoplasmic + 131 tRNA(Lys), cytoplasmic + 77 tRNA(Phe), cytoplasmic + 99 tRNA(Pro), cytoplasmic + 114 tRNA(Ser), cytoplasmic + 99 tRNA(Thr), cytoplasmic + 109 tRNA(Asp), cytoplasmic + KLMA 40362 peptide + 76 s_1583 + 138 s_1591  (cytoplasm)

15271. r_KLMA_40365_peptide_translation
   609 ATP + 1218 H2O + 609 GTP + 28 Val-tRNA(Val) + 15 Ile-tRNA(Ile) + 29 Leu-tRNA(Leu) + 6 Met-tRNA(Met) + 4 Cys-tRNA(Cys) + 3 His-tRNA(His) + 6 Tyr-tRNA(Tyr) + 17 Ala-tRNA(Ala) + 9 Asn-tRNA(Asn) + 15 Gln-tRNA(Gln) + 27 Gly-tRNA(Gly) + 29 Lys-tRNA(Lys) + 14 Phe-tRNA(Phe) + 15 Pro-tRNA(Pro) + 26 Ser-tRNA(Ser) + 11 Thr-tRNA(Thr) + 13 Asp-tRNA(Asp) + 16 s_0428 + 21 s_0748 → 1218 H+ + 609 ADP + 1218 phosphate + 609 GDP + 28 tRNA(Val), cytoplasmic + 15 tRNA(Ile), cytoplasmic + 29 tRNA(Leu), cytoplasmic + 6 tRNA(Met), cytoplasmic + 4 tRNA(Cys), cytoplasmic + 3 tRNA(His), cytoplasmic + 6 tRNA(Tyr), cytoplasmic + 17 tRNA(Ala), cytoplasmic + 9 tRNA(Asn), cytoplasmic + 15 tRNA(Gln), cytoplasmic + 27 tRNA(Gly), cytoplasmic + 29 tRNA(Lys), cytoplasmic + 14 tRNA(Phe), cytoplasmic + 15 tRNA(Pro), cytoplasmic + 26 tRNA(Ser), cytoplasmic + 11 tRNA(Thr), cytoplasmic + 13 tRNA(Asp), cytoplasmic + KLMA 40365 peptide + 16 s_1583 + 21 s_1591  (cytoplasm)

15272. r_KLMA_40368_peptide_translation
   747 ATP + 1494 H2O + 747 GTP + 24 Val-tRNA(Val) + 23 Ile-tRNA(Ile) + 33 Leu-tRNA(Leu) + 5 Trp-tRNA(Trp) + 5 Met-tRNA(Met) + 5 Cys-tRNA(Cys) + 7 His-tRNA(His) + 10 Tyr-tRNA(Tyr) + 33 Ala-tRNA(Ala) + 16 Asn-tRNA(Asn) + 9 Gln-tRNA(Gln) + 23 Gly-tRNA(Gly) + 28 Lys-tRNA(Lys) + 16 Phe-tRNA(Phe) + 24 Pro-tRNA(Pro) + 18 Ser-tRNA(Ser) + 25 Thr-tRNA(Thr) + 21 Asp-tRNA(Asp) + 23 s_0428 + 25 s_0748 → 1494 H+ + 747 ADP + 1494 phosphate + 747 GDP + 24 tRNA(Val), cytoplasmic + 23 tRNA(Ile), cytoplasmic + 33 tRNA(Leu), cytoplasmic + 5 tRNA(Trp), cytoplasmic + 5 tRNA(Met), cytoplasmic + 5 tRNA(Cys), cytoplasmic + 7 tRNA(His), cytoplasmic + 10 tRNA(Tyr), cytoplasmic + 33 tRNA(Ala), cytoplasmic + 16 tRNA(Asn), cytoplasmic + 9 tRNA(Gln), cytoplasmic + 23 tRNA(Gly), cytoplasmic + 28 tRNA(Lys), cytoplasmic + 16 tRNA(Phe), cytoplasmic + 24 tRNA(Pro), cytoplasmic + 18 tRNA(Ser), cytoplasmic + 25 tRNA(Thr), cytoplasmic + 21 tRNA(Asp), cytoplasmic + KLMA 40368 peptide + 23 s_1583 + 25 s_1591  (cytoplasm)

15273. r_KLMA_40378_peptide_translation
   1005 ATP + 2010 H2O + 1005 GTP + 29 Val-tRNA(Val) + 27 Ile-tRNA(Ile) + 51 Leu-tRNA(Leu) + 8 Trp-tRNA(Trp) + 7 Met-tRNA(Met) + 12 Cys-tRNA(Cys) + 15 His-tRNA(His) + 18 Tyr-tRNA(Tyr) + 33 Ala-tRNA(Ala) + 20 Asn-tRNA(Asn) + 18 Gln-tRNA(Gln) + 33 Gly-tRNA(Gly) + 33 Lys-tRNA(Lys) + 22 Phe-tRNA(Phe) + 22 Pro-tRNA(Pro) + 35 Ser-tRNA(Ser) + 27 Thr-tRNA(Thr) + 39 Asp-tRNA(Asp) + 21 s_0428 + 32 s_0748 → 2010 H+ + 1005 ADP + 2010 phosphate + 1005 GDP + 29 tRNA(Val), cytoplasmic + 27 tRNA(Ile), cytoplasmic + 51 tRNA(Leu), cytoplasmic + 8 tRNA(Trp), cytoplasmic + 7 tRNA(Met), cytoplasmic + 12 tRNA(Cys), cytoplasmic + 15 tRNA(His), cytoplasmic + 18 tRNA(Tyr), cytoplasmic + 33 tRNA(Ala), cytoplasmic + 20 tRNA(Asn), cytoplasmic + 18 tRNA(Gln), cytoplasmic + 33 tRNA(Gly), cytoplasmic + 33 tRNA(Lys), cytoplasmic + 22 tRNA(Phe), cytoplasmic + 22 tRNA(Pro), cytoplasmic + 35 tRNA(Ser), cytoplasmic + 27 tRNA(Thr), cytoplasmic + 39 tRNA(Asp), cytoplasmic + KLMA 40378 peptide + 21 s_1583 + 32 s_1591  (cytoplasm)

15274. r_KLMA_40388_peptide_translation
   725 ATP + 1450 H2O + 725 GTP + 24 Val-tRNA(Val) + 20 Ile-tRNA(Ile) + 25 Leu-tRNA(Leu) + 3 Trp-tRNA(Trp) + 9 Met-tRNA(Met) + 3 Cys-tRNA(Cys) + 11 His-tRNA(His) + 14 Tyr-tRNA(Tyr) + 37 Ala-tRNA(Ala) + 17 Asn-tRNA(Asn) + 6 Gln-tRNA(Gln) + 29 Gly-tRNA(Gly) + 28 Lys-tRNA(Lys) + 17 Phe-tRNA(Phe) + 17 Pro-tRNA(Pro) + 25 Ser-tRNA(Ser) + 19 Thr-tRNA(Thr) + 23 Asp-tRNA(Asp) + 11 s_0428 + 24 s_0748 → 1450 H+ + 725 ADP + 1450 phosphate + 725 GDP + 24 tRNA(Val), cytoplasmic + 20 tRNA(Ile), cytoplasmic + 25 tRNA(Leu), cytoplasmic + 3 tRNA(Trp), cytoplasmic + 9 tRNA(Met), cytoplasmic + 3 tRNA(Cys), cytoplasmic + 11 tRNA(His), cytoplasmic + 14 tRNA(Tyr), cytoplasmic + 37 tRNA(Ala), cytoplasmic + 17 tRNA(Asn), cytoplasmic + 6 tRNA(Gln), cytoplasmic + 29 tRNA(Gly), cytoplasmic + 28 tRNA(Lys), cytoplasmic + 17 tRNA(Phe), cytoplasmic + 17 tRNA(Pro), cytoplasmic + 25 tRNA(Ser), cytoplasmic + 19 tRNA(Thr), cytoplasmic + 23 tRNA(Asp), cytoplasmic + KLMA 40388 peptide + 11 s_1583 + 24 s_1591  (cytoplasm)

15275. r_KLMA_40391_peptide_translation
   751 ATP + 1502 H2O + 751 GTP + 28 Val-tRNA(Val) + 36 Ile-tRNA(Ile) + 40 Leu-tRNA(Leu) + 8 Met-tRNA(Met) + 4 Cys-tRNA(Cys) + 11 His-tRNA(His) + 14 Tyr-tRNA(Tyr) + 28 Ala-tRNA(Ala) + 27 Asn-tRNA(Asn) + 10 Gln-tRNA(Gln) + 30 Gly-tRNA(Gly) + 14 Lys-tRNA(Lys) + 7 Phe-tRNA(Phe) + 18 Pro-tRNA(Pro) + 32 Ser-tRNA(Ser) + 17 Thr-tRNA(Thr) + 23 Asp-tRNA(Asp) + 16 s_0428 + 12 s_0748 → 1502 H+ + 751 ADP + 1502 phosphate + 751 GDP + 28 tRNA(Val), cytoplasmic + 36 tRNA(Ile), cytoplasmic + 40 tRNA(Leu), cytoplasmic + 8 tRNA(Met), cytoplasmic + 4 tRNA(Cys), cytoplasmic + 11 tRNA(His), cytoplasmic + 14 tRNA(Tyr), cytoplasmic + 28 tRNA(Ala), cytoplasmic + 27 tRNA(Asn), cytoplasmic + 10 tRNA(Gln), cytoplasmic + 30 tRNA(Gly), cytoplasmic + 14 tRNA(Lys), cytoplasmic + 7 tRNA(Phe), cytoplasmic + 18 tRNA(Pro), cytoplasmic + 32 tRNA(Ser), cytoplasmic + 17 tRNA(Thr), cytoplasmic + 23 tRNA(Asp), cytoplasmic + KLMA 40391 peptide + 16 s_1583 + 12 s_1591  (cytoplasm)

15276. r_KLMA_40404_peptide_translation
   1031 ATP + 2062 H2O + 1031 GTP + 44 Val-tRNA(Val) + 37 Ile-tRNA(Ile) + 33 Leu-tRNA(Leu) + 6 Trp-tRNA(Trp) + 8 Met-tRNA(Met) + 9 Cys-tRNA(Cys) + 9 His-tRNA(His) + 17 Tyr-tRNA(Tyr) + 48 Ala-tRNA(Ala) + 23 Asn-tRNA(Asn) + 20 Gln-tRNA(Gln) + 44 Gly-tRNA(Gly) + 36 Lys-tRNA(Lys) + 23 Phe-tRNA(Phe) + 21 Pro-tRNA(Pro) + 26 Ser-tRNA(Ser) + 33 Thr-tRNA(Thr) + 28 Asp-tRNA(Asp) + 18 s_0428 + 32 s_0748 → 2062 H+ + 1031 ADP + 2062 phosphate + 1031 GDP + 44 tRNA(Val), cytoplasmic + 37 tRNA(Ile), cytoplasmic + 33 tRNA(Leu), cytoplasmic + 6 tRNA(Trp), cytoplasmic + 8 tRNA(Met), cytoplasmic + 9 tRNA(Cys), cytoplasmic + 9 tRNA(His), cytoplasmic + 17 tRNA(Tyr), cytoplasmic + 48 tRNA(Ala), cytoplasmic + 23 tRNA(Asn), cytoplasmic + 20 tRNA(Gln), cytoplasmic + 44 tRNA(Gly), cytoplasmic + 36 tRNA(Lys), cytoplasmic + 23 tRNA(Phe), cytoplasmic + 21 tRNA(Pro), cytoplasmic + 26 tRNA(Ser), cytoplasmic + 33 tRNA(Thr), cytoplasmic + 28 tRNA(Asp), cytoplasmic + KLMA 40404 peptide + 18 s_1583 + 32 s_1591  (cytoplasm)

15277. r_KLMA_40417_peptide_translation
   1681 ATP + 3362 H2O + 1681 GTP + 64 Val-tRNA(Val) + 51 Ile-tRNA(Ile) + 91 Leu-tRNA(Leu) + 15 Trp-tRNA(Trp) + 32 Met-tRNA(Met) + 11 Cys-tRNA(Cys) + 23 His-tRNA(His) + 30 Tyr-tRNA(Tyr) + 56 Ala-tRNA(Ala) + 32 Asn-tRNA(Asn) + 31 Gln-tRNA(Gln) + 50 Gly-tRNA(Gly) + 36 Lys-tRNA(Lys) + 49 Phe-tRNA(Phe) + 24 Pro-tRNA(Pro) + 72 Ser-tRNA(Ser) + 40 Thr-tRNA(Thr) + 44 Asp-tRNA(Asp) + 28 s_0428 + 61 s_0748 → 3362 H+ + 1681 ADP + 3362 phosphate + 1681 GDP + 64 tRNA(Val), cytoplasmic + 51 tRNA(Ile), cytoplasmic + 91 tRNA(Leu), cytoplasmic + 15 tRNA(Trp), cytoplasmic + 32 tRNA(Met), cytoplasmic + 11 tRNA(Cys), cytoplasmic + 23 tRNA(His), cytoplasmic + 30 tRNA(Tyr), cytoplasmic + 56 tRNA(Ala), cytoplasmic + 32 tRNA(Asn), cytoplasmic + 31 tRNA(Gln), cytoplasmic + 50 tRNA(Gly), cytoplasmic + 36 tRNA(Lys), cytoplasmic + 49 tRNA(Phe), cytoplasmic + 24 tRNA(Pro), cytoplasmic + 72 tRNA(Ser), cytoplasmic + 40 tRNA(Thr), cytoplasmic + 44 tRNA(Asp), cytoplasmic + KLMA 40417 peptide + 28 s_1583 + 61 s_1591  (cytoplasm)

15278. r_KLMA_40418_peptide_translation
   841 ATP + 1682 H2O + 841 GTP + 30 Val-tRNA(Val) + 31 Ile-tRNA(Ile) + 50 Leu-tRNA(Leu) + 3 Trp-tRNA(Trp) + 8 Met-tRNA(Met) + 9 Cys-tRNA(Cys) + 9 His-tRNA(His) + 10 Tyr-tRNA(Tyr) + 28 Ala-tRNA(Ala) + 17 Asn-tRNA(Asn) + 14 Gln-tRNA(Gln) + 34 Gly-tRNA(Gly) + 27 Lys-tRNA(Lys) + 19 Phe-tRNA(Phe) + 15 Pro-tRNA(Pro) + 38 Ser-tRNA(Ser) + 19 Thr-tRNA(Thr) + 19 Asp-tRNA(Asp) + 11 s_0428 + 29 s_0748 → 1682 H+ + 841 ADP + 1682 phosphate + 841 GDP + 30 tRNA(Val), cytoplasmic + 31 tRNA(Ile), cytoplasmic + 50 tRNA(Leu), cytoplasmic + 3 tRNA(Trp), cytoplasmic + 8 tRNA(Met), cytoplasmic + 9 tRNA(Cys), cytoplasmic + 9 tRNA(His), cytoplasmic + 10 tRNA(Tyr), cytoplasmic + 28 tRNA(Ala), cytoplasmic + 17 tRNA(Asn), cytoplasmic + 14 tRNA(Gln), cytoplasmic + 34 tRNA(Gly), cytoplasmic + 27 tRNA(Lys), cytoplasmic + 19 tRNA(Phe), cytoplasmic + 15 tRNA(Pro), cytoplasmic + 38 tRNA(Ser), cytoplasmic + 19 tRNA(Thr), cytoplasmic + 19 tRNA(Asp), cytoplasmic + KLMA 40418 peptide + 11 s_1583 + 29 s_1591  (cytoplasm)

15279. r_KLMA_40419_peptide_translation
   657 ATP + 1314 H2O + 657 GTP + 33 Val-tRNA(Val) + 17 Ile-tRNA(Ile) + 35 Leu-tRNA(Leu) + 4 Trp-tRNA(Trp) + 11 Met-tRNA(Met) + 4 Cys-tRNA(Cys) + 4 His-tRNA(His) + 7 Tyr-tRNA(Tyr) + 30 Ala-tRNA(Ala) + 19 Asn-tRNA(Asn) + 9 Gln-tRNA(Gln) + 19 Gly-tRNA(Gly) + 17 Lys-tRNA(Lys) + 11 Phe-tRNA(Phe) + 18 Pro-tRNA(Pro) + 29 Ser-tRNA(Ser) + 24 Thr-tRNA(Thr) + 9 Asp-tRNA(Asp) + 16 s_0428 + 12 s_0748 → 1314 H+ + 657 ADP + 1314 phosphate + 657 GDP + 33 tRNA(Val), cytoplasmic + 17 tRNA(Ile), cytoplasmic + 35 tRNA(Leu), cytoplasmic + 4 tRNA(Trp), cytoplasmic + 11 tRNA(Met), cytoplasmic + 4 tRNA(Cys), cytoplasmic + 4 tRNA(His), cytoplasmic + 7 tRNA(Tyr), cytoplasmic + 30 tRNA(Ala), cytoplasmic + 19 tRNA(Asn), cytoplasmic + 9 tRNA(Gln), cytoplasmic + 19 tRNA(Gly), cytoplasmic + 17 tRNA(Lys), cytoplasmic + 11 tRNA(Phe), cytoplasmic + 18 tRNA(Pro), cytoplasmic + 29 tRNA(Ser), cytoplasmic + 24 tRNA(Thr), cytoplasmic + 9 tRNA(Asp), cytoplasmic + KLMA 40419 peptide + 16 s_1583 + 12 s_1591  (cytoplasm)

15280. r_KLMA_40426_peptide_translation
   853 ATP + 1706 H2O + 853 GTP + 20 Val-tRNA(Val) + 41 Ile-tRNA(Ile) + 29 Leu-tRNA(Leu) + 10 Trp-tRNA(Trp) + 14 Met-tRNA(Met) + 6 Cys-tRNA(Cys) + 14 His-tRNA(His) + 18 Tyr-tRNA(Tyr) + 18 Ala-tRNA(Ala) + 26 Asn-tRNA(Asn) + 16 Gln-tRNA(Gln) + 16 Gly-tRNA(Gly) + 49 Lys-tRNA(Lys) + 12 Phe-tRNA(Phe) + 15 Pro-tRNA(Pro) + 21 Ser-tRNA(Ser) + 21 Thr-tRNA(Thr) + 28 Asp-tRNA(Asp) + 20 s_0428 + 32 s_0748 → 1706 H+ + 853 ADP + 1706 phosphate + 853 GDP + 20 tRNA(Val), cytoplasmic + 41 tRNA(Ile), cytoplasmic + 29 tRNA(Leu), cytoplasmic + 10 tRNA(Trp), cytoplasmic + 14 tRNA(Met), cytoplasmic + 6 tRNA(Cys), cytoplasmic + 14 tRNA(His), cytoplasmic + 18 tRNA(Tyr), cytoplasmic + 18 tRNA(Ala), cytoplasmic + 26 tRNA(Asn), cytoplasmic + 16 tRNA(Gln), cytoplasmic + 16 tRNA(Gly), cytoplasmic + 49 tRNA(Lys), cytoplasmic + 12 tRNA(Phe), cytoplasmic + 15 tRNA(Pro), cytoplasmic + 21 tRNA(Ser), cytoplasmic + 21 tRNA(Thr), cytoplasmic + 28 tRNA(Asp), cytoplasmic + KLMA 40426 peptide + 20 s_1583 + 32 s_1591  (cytoplasm)

15281. r_KLMA_40436_peptide_translation
   921 ATP + 1842 H2O + 921 GTP + 23 Val-tRNA(Val) + 23 Ile-tRNA(Ile) + 49 Leu-tRNA(Leu) + 17 Trp-tRNA(Trp) + 16 Met-tRNA(Met) + 12 Cys-tRNA(Cys) + 11 His-tRNA(His) + 41 Tyr-tRNA(Tyr) + 27 Ala-tRNA(Ala) + 13 Asn-tRNA(Asn) + 14 Gln-tRNA(Gln) + 32 Gly-tRNA(Gly) + 28 Lys-tRNA(Lys) + 40 Phe-tRNA(Phe) + 25 Pro-tRNA(Pro) + 21 Ser-tRNA(Ser) + 24 Thr-tRNA(Thr) + 15 Asp-tRNA(Asp) + 11 s_0428 + 18 s_0748 → 1842 H+ + 921 ADP + 1842 phosphate + 921 GDP + 23 tRNA(Val), cytoplasmic + 23 tRNA(Ile), cytoplasmic + 49 tRNA(Leu), cytoplasmic + 17 tRNA(Trp), cytoplasmic + 16 tRNA(Met), cytoplasmic + 12 tRNA(Cys), cytoplasmic + 11 tRNA(His), cytoplasmic + 41 tRNA(Tyr), cytoplasmic + 27 tRNA(Ala), cytoplasmic + 13 tRNA(Asn), cytoplasmic + 14 tRNA(Gln), cytoplasmic + 32 tRNA(Gly), cytoplasmic + 28 tRNA(Lys), cytoplasmic + 40 tRNA(Phe), cytoplasmic + 25 tRNA(Pro), cytoplasmic + 21 tRNA(Ser), cytoplasmic + 24 tRNA(Thr), cytoplasmic + 15 tRNA(Asp), cytoplasmic + KLMA 40436 peptide + 11 s_1583 + 18 s_1591  (cytoplasm)

15282. r_KLMA_40445_peptide_translation
   2149 ATP + 4298 H2O + 2149 GTP + 98 Val-tRNA(Val) + 66 Ile-tRNA(Ile) + 107 Leu-tRNA(Leu) + 8 Trp-tRNA(Trp) + 28 Met-tRNA(Met) + 14 Cys-tRNA(Cys) + 26 His-tRNA(His) + 39 Tyr-tRNA(Tyr) + 94 Ala-tRNA(Ala) + 42 Asn-tRNA(Asn) + 27 Gln-tRNA(Gln) + 70 Gly-tRNA(Gly) + 72 Lys-tRNA(Lys) + 44 Phe-tRNA(Phe) + 42 Pro-tRNA(Pro) + 98 Ser-tRNA(Ser) + 60 Thr-tRNA(Thr) + 42 Asp-tRNA(Asp) + 37 s_0428 + 60 s_0748 → 4298 H+ + 2149 ADP + 4298 phosphate + 2149 GDP + 98 tRNA(Val), cytoplasmic + 66 tRNA(Ile), cytoplasmic + 107 tRNA(Leu), cytoplasmic + 8 tRNA(Trp), cytoplasmic + 28 tRNA(Met), cytoplasmic + 14 tRNA(Cys), cytoplasmic + 26 tRNA(His), cytoplasmic + 39 tRNA(Tyr), cytoplasmic + 94 tRNA(Ala), cytoplasmic + 42 tRNA(Asn), cytoplasmic + 27 tRNA(Gln), cytoplasmic + 70 tRNA(Gly), cytoplasmic + 72 tRNA(Lys), cytoplasmic + 44 tRNA(Phe), cytoplasmic + 42 tRNA(Pro), cytoplasmic + 98 tRNA(Ser), cytoplasmic + 60 tRNA(Thr), cytoplasmic + 42 tRNA(Asp), cytoplasmic + KLMA 40445 peptide + 37 s_1583 + 60 s_1591  (cytoplasm)

15283. r_KLMA_40459_peptide_translation
   421 ATP + 842 H2O + 421 GTP + 14 Val-tRNA(Val) + 13 Ile-tRNA(Ile) + 34 Leu-tRNA(Leu) + 2 Trp-tRNA(Trp) + 8 Met-tRNA(Met) + 2 Cys-tRNA(Cys) + 3 His-tRNA(His) + 8 Tyr-tRNA(Tyr) + 8 Ala-tRNA(Ala) + 4 Asn-tRNA(Asn) + 9 Gln-tRNA(Gln) + 8 Gly-tRNA(Gly) + 18 Lys-tRNA(Lys) + 10 Phe-tRNA(Phe) + 8 Pro-tRNA(Pro) + 14 Ser-tRNA(Ser) + 16 Thr-tRNA(Thr) + 9 Asp-tRNA(Asp) + 7 s_0428 + 15 s_0748 → 842 H+ + 421 ADP + 842 phosphate + 421 GDP + 14 tRNA(Val), cytoplasmic + 13 tRNA(Ile), cytoplasmic + 34 tRNA(Leu), cytoplasmic + 2 tRNA(Trp), cytoplasmic + 8 tRNA(Met), cytoplasmic + 2 tRNA(Cys), cytoplasmic + 3 tRNA(His), cytoplasmic + 8 tRNA(Tyr), cytoplasmic + 8 tRNA(Ala), cytoplasmic + 4 tRNA(Asn), cytoplasmic + 9 tRNA(Gln), cytoplasmic + 8 tRNA(Gly), cytoplasmic + 18 tRNA(Lys), cytoplasmic + 10 tRNA(Phe), cytoplasmic + 8 tRNA(Pro), cytoplasmic + 14 tRNA(Ser), cytoplasmic + 16 tRNA(Thr), cytoplasmic + 9 tRNA(Asp), cytoplasmic + KLMA 40459 peptide + 7 s_1583 + 15 s_1591  (cytoplasm)

15284. r_KLMA_40467_peptide_translation
   187 ATP + 374 H2O + 187 GTP + 3 Val-tRNA(Val) + 10 Ile-tRNA(Ile) + 7 Leu-tRNA(Leu) + 3 Trp-tRNA(Trp) + 5 Met-tRNA(Met) + Cys-tRNA(Cys) + 2 His-tRNA(His) + 6 Tyr-tRNA(Tyr) + 10 Ala-tRNA(Ala) + 3 Asn-tRNA(Asn) + 2 Gln-tRNA(Gln) + 8 Gly-tRNA(Gly) + 5 Lys-tRNA(Lys) + 4 Phe-tRNA(Phe) + 2 Pro-tRNA(Pro) + 5 Ser-tRNA(Ser) + 7 Thr-tRNA(Thr) + 2 Asp-tRNA(Asp) + 5 s_0428 + 3 s_0748 → 374 H+ + 187 ADP + 374 phosphate + 187 GDP + 3 tRNA(Val), cytoplasmic + 10 tRNA(Ile), cytoplasmic + 7 tRNA(Leu), cytoplasmic + 3 tRNA(Trp), cytoplasmic + 5 tRNA(Met), cytoplasmic + tRNA(Cys), cytoplasmic + 2 tRNA(His), cytoplasmic + 6 tRNA(Tyr), cytoplasmic + 10 tRNA(Ala), cytoplasmic + 3 tRNA(Asn), cytoplasmic + 2 tRNA(Gln), cytoplasmic + 8 tRNA(Gly), cytoplasmic + 5 tRNA(Lys), cytoplasmic + 4 tRNA(Phe), cytoplasmic + 2 tRNA(Pro), cytoplasmic + 5 tRNA(Ser), cytoplasmic + 7 tRNA(Thr), cytoplasmic + 2 tRNA(Asp), cytoplasmic + KLMA 40467 peptide + 5 s_1583 + 3 s_1591  (cytoplasm)

15285. r_KLMA_40468_peptide_translation
   147 ATP + 294 H2O + 147 GTP + 7 Val-tRNA(Val) + 4 Ile-tRNA(Ile) + 3 Leu-tRNA(Leu) + 2 Met-tRNA(Met) + Cys-tRNA(Cys) + 3 His-tRNA(His) + 3 Tyr-tRNA(Tyr) + 7 Ala-tRNA(Ala) + 3 Asn-tRNA(Asn) + 4 Gln-tRNA(Gln) + 4 Gly-tRNA(Gly) + 5 Lys-tRNA(Lys) + 11 Phe-tRNA(Phe) + 3 Pro-tRNA(Pro) + 5 Ser-tRNA(Ser) + 3 Thr-tRNA(Thr) + 4 s_0428 + s_0748 → 294 H+ + 147 ADP + 294 phosphate + 147 GDP + 7 tRNA(Val), cytoplasmic + 4 tRNA(Ile), cytoplasmic + 3 tRNA(Leu), cytoplasmic + 2 tRNA(Met), cytoplasmic + tRNA(Cys), cytoplasmic + 3 tRNA(His), cytoplasmic + 3 tRNA(Tyr), cytoplasmic + 7 tRNA(Ala), cytoplasmic + 3 tRNA(Asn), cytoplasmic + 4 tRNA(Gln), cytoplasmic + 4 tRNA(Gly), cytoplasmic + 5 tRNA(Lys), cytoplasmic + 11 tRNA(Phe), cytoplasmic + 3 tRNA(Pro), cytoplasmic + 5 tRNA(Ser), cytoplasmic + 3 tRNA(Thr), cytoplasmic + KLMA 40468 peptide + 4 s_1583 + s_1591  (cytoplasm)

15286. r_KLMA_40470_peptide_translation
   861 ATP + 1722 H2O + 861 GTP + 31 Val-tRNA(Val) + 30 Ile-tRNA(Ile) + 35 Leu-tRNA(Leu) + 5 Trp-tRNA(Trp) + 10 Met-tRNA(Met) + 2 Cys-tRNA(Cys) + 7 His-tRNA(His) + 18 Tyr-tRNA(Tyr) + 28 Ala-tRNA(Ala) + 16 Asn-tRNA(Asn) + 14 Gln-tRNA(Gln) + 31 Gly-tRNA(Gly) + 40 Lys-tRNA(Lys) + 16 Phe-tRNA(Phe) + 15 Pro-tRNA(Pro) + 26 Ser-tRNA(Ser) + 31 Thr-tRNA(Thr) + 33 Asp-tRNA(Asp) + 19 s_0428 + 23 s_0748 → 1722 H+ + 861 ADP + 1722 phosphate + 861 GDP + 31 tRNA(Val), cytoplasmic + 30 tRNA(Ile), cytoplasmic + 35 tRNA(Leu), cytoplasmic + 5 tRNA(Trp), cytoplasmic + 10 tRNA(Met), cytoplasmic + 2 tRNA(Cys), cytoplasmic + 7 tRNA(His), cytoplasmic + 18 tRNA(Tyr), cytoplasmic + 28 tRNA(Ala), cytoplasmic + 16 tRNA(Asn), cytoplasmic + 14 tRNA(Gln), cytoplasmic + 31 tRNA(Gly), cytoplasmic + 40 tRNA(Lys), cytoplasmic + 16 tRNA(Phe), cytoplasmic + 15 tRNA(Pro), cytoplasmic + 26 tRNA(Ser), cytoplasmic + 31 tRNA(Thr), cytoplasmic + 33 tRNA(Asp), cytoplasmic + KLMA 40470 peptide + 19 s_1583 + 23 s_1591  (cytoplasm)

15287. r_KLMA_40471_peptide_translation
   533 ATP + 1066 H2O + 533 GTP + 17 Val-tRNA(Val) + 17 Ile-tRNA(Ile) + 36 Leu-tRNA(Leu) + 2 Trp-tRNA(Trp) + 5 Met-tRNA(Met) + Cys-tRNA(Cys) + 6 His-tRNA(His) + 12 Tyr-tRNA(Tyr) + 15 Ala-tRNA(Ala) + 10 Asn-tRNA(Asn) + 11 Gln-tRNA(Gln) + 19 Gly-tRNA(Gly) + 20 Lys-tRNA(Lys) + 15 Phe-tRNA(Phe) + 15 Pro-tRNA(Pro) + 17 Ser-tRNA(Ser) + 9 Thr-tRNA(Thr) + 14 Asp-tRNA(Asp) + 11 s_0428 + 14 s_0748 → 1066 H+ + 533 ADP + 1066 phosphate + 533 GDP + 17 tRNA(Val), cytoplasmic + 17 tRNA(Ile), cytoplasmic + 36 tRNA(Leu), cytoplasmic + 2 tRNA(Trp), cytoplasmic + 5 tRNA(Met), cytoplasmic + tRNA(Cys), cytoplasmic + 6 tRNA(His), cytoplasmic + 12 tRNA(Tyr), cytoplasmic + 15 tRNA(Ala), cytoplasmic + 10 tRNA(Asn), cytoplasmic + 11 tRNA(Gln), cytoplasmic + 19 tRNA(Gly), cytoplasmic + 20 tRNA(Lys), cytoplasmic + 15 tRNA(Phe), cytoplasmic + 15 tRNA(Pro), cytoplasmic + 17 tRNA(Ser), cytoplasmic + 9 tRNA(Thr), cytoplasmic + 14 tRNA(Asp), cytoplasmic + KLMA 40471 peptide + 11 s_1583 + 14 s_1591  (cytoplasm)

15288. r_KLMA_40472_peptide_translation
   3047 ATP + 6094 H2O + 3047 GTP + 90 Val-tRNA(Val) + 88 Ile-tRNA(Ile) + 146 Leu-tRNA(Leu) + 27 Trp-tRNA(Trp) + 25 Met-tRNA(Met) + 21 Cys-tRNA(Cys) + 36 His-tRNA(His) + 82 Tyr-tRNA(Tyr) + 90 Ala-tRNA(Ala) + 76 Asn-tRNA(Asn) + 42 Gln-tRNA(Gln) + 92 Gly-tRNA(Gly) + 89 Lys-tRNA(Lys) + 72 Phe-tRNA(Phe) + 77 Pro-tRNA(Pro) + 112 Ser-tRNA(Ser) + 70 Thr-tRNA(Thr) + 114 Asp-tRNA(Asp) + 81 s_0428 + 93 s_0748 → 6094 H+ + 3047 ADP + 6094 phosphate + 3047 GDP + 90 tRNA(Val), cytoplasmic + 88 tRNA(Ile), cytoplasmic + 146 tRNA(Leu), cytoplasmic + 27 tRNA(Trp), cytoplasmic + 25 tRNA(Met), cytoplasmic + 21 tRNA(Cys), cytoplasmic + 36 tRNA(His), cytoplasmic + 82 tRNA(Tyr), cytoplasmic + 90 tRNA(Ala), cytoplasmic + 76 tRNA(Asn), cytoplasmic + 42 tRNA(Gln), cytoplasmic + 92 tRNA(Gly), cytoplasmic + 89 tRNA(Lys), cytoplasmic + 72 tRNA(Phe), cytoplasmic + 77 tRNA(Pro), cytoplasmic + 112 tRNA(Ser), cytoplasmic + 70 tRNA(Thr), cytoplasmic + 114 tRNA(Asp), cytoplasmic + KLMA 40472 peptide + 81 s_1583 + 93 s_1591  (cytoplasm)

15289. r_KLMA_40486_peptide_translation
   1539 ATP + 3078 H2O + 1539 GTP + 60 Val-tRNA(Val) + 42 Ile-tRNA(Ile) + 74 Leu-tRNA(Leu) + 19 Trp-tRNA(Trp) + 17 Met-tRNA(Met) + 4 Cys-tRNA(Cys) + 21 His-tRNA(His) + 45 Tyr-tRNA(Tyr) + 60 Ala-tRNA(Ala) + 31 Asn-tRNA(Asn) + 24 Gln-tRNA(Gln) + 36 Gly-tRNA(Gly) + 42 Lys-tRNA(Lys) + 53 Phe-tRNA(Phe) + 37 Pro-tRNA(Pro) + 43 Ser-tRNA(Ser) + 46 Thr-tRNA(Thr) + 39 Asp-tRNA(Asp) + 34 s_0428 + 42 s_0748 → 3078 H+ + 1539 ADP + 3078 phosphate + 1539 GDP + 60 tRNA(Val), cytoplasmic + 42 tRNA(Ile), cytoplasmic + 74 tRNA(Leu), cytoplasmic + 19 tRNA(Trp), cytoplasmic + 17 tRNA(Met), cytoplasmic + 4 tRNA(Cys), cytoplasmic + 21 tRNA(His), cytoplasmic + 45 tRNA(Tyr), cytoplasmic + 60 tRNA(Ala), cytoplasmic + 31 tRNA(Asn), cytoplasmic + 24 tRNA(Gln), cytoplasmic + 36 tRNA(Gly), cytoplasmic + 42 tRNA(Lys), cytoplasmic + 53 tRNA(Phe), cytoplasmic + 37 tRNA(Pro), cytoplasmic + 43 tRNA(Ser), cytoplasmic + 46 tRNA(Thr), cytoplasmic + 39 tRNA(Asp), cytoplasmic + KLMA 40486 peptide + 34 s_1583 + 42 s_1591  (cytoplasm)

15290. r_KLMA_40487_peptide_translation
   687 ATP + 1374 H2O + 687 GTP + 30 Val-tRNA(Val) + 26 Ile-tRNA(Ile) + 28 Leu-tRNA(Leu) + 3 Trp-tRNA(Trp) + 9 Met-tRNA(Met) + 6 Cys-tRNA(Cys) + 10 His-tRNA(His) + 17 Tyr-tRNA(Tyr) + 14 Ala-tRNA(Ala) + 16 Asn-tRNA(Asn) + 6 Gln-tRNA(Gln) + 22 Gly-tRNA(Gly) + 20 Lys-tRNA(Lys) + 16 Phe-tRNA(Phe) + 16 Pro-tRNA(Pro) + 21 Ser-tRNA(Ser) + 16 Thr-tRNA(Thr) + 16 Asp-tRNA(Asp) + 18 s_0428 + 33 s_0748 → 1374 H+ + 687 ADP + 1374 phosphate + 687 GDP + 30 tRNA(Val), cytoplasmic + 26 tRNA(Ile), cytoplasmic + 28 tRNA(Leu), cytoplasmic + 3 tRNA(Trp), cytoplasmic + 9 tRNA(Met), cytoplasmic + 6 tRNA(Cys), cytoplasmic + 10 tRNA(His), cytoplasmic + 17 tRNA(Tyr), cytoplasmic + 14 tRNA(Ala), cytoplasmic + 16 tRNA(Asn), cytoplasmic + 6 tRNA(Gln), cytoplasmic + 22 tRNA(Gly), cytoplasmic + 20 tRNA(Lys), cytoplasmic + 16 tRNA(Phe), cytoplasmic + 16 tRNA(Pro), cytoplasmic + 21 tRNA(Ser), cytoplasmic + 16 tRNA(Thr), cytoplasmic + 16 tRNA(Asp), cytoplasmic + KLMA 40487 peptide + 18 s_1583 + 33 s_1591  (cytoplasm)

15291. r_KLMA_40488_peptide_translation
   791 ATP + 1582 H2O + 791 GTP + 24 Val-tRNA(Val) + 33 Ile-tRNA(Ile) + 42 Leu-tRNA(Leu) + 3 Trp-tRNA(Trp) + 9 Met-tRNA(Met) + 5 Cys-tRNA(Cys) + 9 His-tRNA(His) + 15 Tyr-tRNA(Tyr) + 17 Ala-tRNA(Ala) + 26 Asn-tRNA(Asn) + 19 Gln-tRNA(Gln) + 15 Gly-tRNA(Gly) + 30 Lys-tRNA(Lys) + 17 Phe-tRNA(Phe) + 11 Pro-tRNA(Pro) + 38 Ser-tRNA(Ser) + 17 Thr-tRNA(Thr) + 27 Asp-tRNA(Asp) + 16 s_0428 + 22 s_0748 → 1582 H+ + 791 ADP + 1582 phosphate + 791 GDP + 24 tRNA(Val), cytoplasmic + 33 tRNA(Ile), cytoplasmic + 42 tRNA(Leu), cytoplasmic + 3 tRNA(Trp), cytoplasmic + 9 tRNA(Met), cytoplasmic + 5 tRNA(Cys), cytoplasmic + 9 tRNA(His), cytoplasmic + 15 tRNA(Tyr), cytoplasmic + 17 tRNA(Ala), cytoplasmic + 26 tRNA(Asn), cytoplasmic + 19 tRNA(Gln), cytoplasmic + 15 tRNA(Gly), cytoplasmic + 30 tRNA(Lys), cytoplasmic + 17 tRNA(Phe), cytoplasmic + 11 tRNA(Pro), cytoplasmic + 38 tRNA(Ser), cytoplasmic + 17 tRNA(Thr), cytoplasmic + 27 tRNA(Asp), cytoplasmic + KLMA 40488 peptide + 16 s_1583 + 22 s_1591  (cytoplasm)

15292. r_KLMA_40491_peptide_translation
   723 ATP + 1446 H2O + 723 GTP + 33 Val-tRNA(Val) + 26 Ile-tRNA(Ile) + 33 Leu-tRNA(Leu) + 2 Trp-tRNA(Trp) + 4 Met-tRNA(Met) + 3 His-tRNA(His) + 12 Tyr-tRNA(Tyr) + 32 Ala-tRNA(Ala) + 17 Asn-tRNA(Asn) + 11 Gln-tRNA(Gln) + 22 Gly-tRNA(Gly) + 26 Lys-tRNA(Lys) + 16 Phe-tRNA(Phe) + 18 Pro-tRNA(Pro) + 43 Ser-tRNA(Ser) + 18 Thr-tRNA(Thr) + 18 Asp-tRNA(Asp) + 7 s_0428 + 20 s_0748 → 1446 H+ + 723 ADP + 1446 phosphate + 723 GDP + 33 tRNA(Val), cytoplasmic + 26 tRNA(Ile), cytoplasmic + 33 tRNA(Leu), cytoplasmic + 2 tRNA(Trp), cytoplasmic + 4 tRNA(Met), cytoplasmic + 3 tRNA(His), cytoplasmic + 12 tRNA(Tyr), cytoplasmic + 32 tRNA(Ala), cytoplasmic + 17 tRNA(Asn), cytoplasmic + 11 tRNA(Gln), cytoplasmic + 22 tRNA(Gly), cytoplasmic + 26 tRNA(Lys), cytoplasmic + 16 tRNA(Phe), cytoplasmic + 18 tRNA(Pro), cytoplasmic + 43 tRNA(Ser), cytoplasmic + 18 tRNA(Thr), cytoplasmic + 18 tRNA(Asp), cytoplasmic + KLMA 40491 peptide + 7 s_1583 + 20 s_1591  (cytoplasm)

15293. r_KLMA_40494_peptide_translation
   2859 ATP + 5718 H2O + 2859 GTP + 104 Val-tRNA(Val) + 72 Ile-tRNA(Ile) + 155 Leu-tRNA(Leu) + 16 Trp-tRNA(Trp) + 16 Met-tRNA(Met) + 7 Cys-tRNA(Cys) + 24 His-tRNA(His) + 52 Tyr-tRNA(Tyr) + 106 Ala-tRNA(Ala) + 71 Asn-tRNA(Asn) + 46 Gln-tRNA(Gln) + 89 Gly-tRNA(Gly) + 106 Lys-tRNA(Lys) + 61 Phe-tRNA(Phe) + 63 Pro-tRNA(Pro) + 119 Ser-tRNA(Ser) + 71 Thr-tRNA(Thr) + 95 Asp-tRNA(Asp) + 52 s_0428 + 104 s_0748 → 5718 H+ + 2859 ADP + 5718 phosphate + 2859 GDP + 104 tRNA(Val), cytoplasmic + 72 tRNA(Ile), cytoplasmic + 155 tRNA(Leu), cytoplasmic + 16 tRNA(Trp), cytoplasmic + 16 tRNA(Met), cytoplasmic + 7 tRNA(Cys), cytoplasmic + 24 tRNA(His), cytoplasmic + 52 tRNA(Tyr), cytoplasmic + 106 tRNA(Ala), cytoplasmic + 71 tRNA(Asn), cytoplasmic + 46 tRNA(Gln), cytoplasmic + 89 tRNA(Gly), cytoplasmic + 106 tRNA(Lys), cytoplasmic + 61 tRNA(Phe), cytoplasmic + 63 tRNA(Pro), cytoplasmic + 119 tRNA(Ser), cytoplasmic + 71 tRNA(Thr), cytoplasmic + 95 tRNA(Asp), cytoplasmic + KLMA 40494 peptide + 52 s_1583 + 104 s_1591  (cytoplasm)